A KEGG organism pathway
Organism: Pseudomonas sp. Y39-6 (Prokaryotes > Bacteria > other Gammaproteobacteria > Pseudomonas) (part 1 of 3)
Projected from a reference pathway through KEGG orthologs, so not all of it need apply to this organism.

[Reaction sequence 1]
1. beta-D-Glucose 6-phosphate <=> D-Glucono-1,5-lactone 6-phosphate. beta-D-Glucose 6-phosphate + NADP+ <=> D-Glucono-1,5-lactone 6-phosphate + NADPH + H+ (R02736, EC 1.1.1.363, 1.1.1.49). Catalysed by glucose-6-phosphate 1-dehydrogenase: HXW90_13415, zwf (HXW90_24695). Alternatively: beta-D-Glucose 6-phosphate + NAD+ <=> D-Glucono-1,5-lactone 6-phosphate + NADH + H+ (R10907, EC 1.1.1.363). Catalysed by glucose-6-phosphate 1-dehydrogenase: HXW90_13415, zwf.
2. D-Glucono-1,5-lactone 6-phosphate <=> 6-Phospho-D-gluconate. D-Glucono-1,5-lactone 6-phosphate + H2O <=> 6-Phospho-D-gluconate (R02035, EC 3.1.1.31). Catalysed by 6-phosphogluconolactonase: pgl (HXW90_24690); 6-phosphogluconolactonase: HXW90_16815.
3. 6-Phospho-D-gluconate <=> D-Ribulose 5-phosphate. 6-Phospho-D-gluconate + NADP+ <=> D-Ribulose 5-phosphate + CO2 + NADPH + H+ (R01528, EC 1.1.1.44). Catalysed by 6-phosphogluconate dehydrogenase: gnd (HXW90_13410). Alternatively: 6-Phospho-D-gluconate + NAD+ <=> D-Ribulose 5-phosphate + CO2 + NADH + H+ (R10221, EC 1.1.1.343). Catalysed by 6-phosphogluconate dehydrogenase: gnd.
4. D-Ribulose 5-phosphate <=> D-Xylulose 5-phosphate (R01529, EC 5.1.3.1). Catalysed by ribulose-phosphate 3-epimerase: rpe (HXW90_28510).
5. From the product of step 3: D-Ribulose 5-phosphate <=> D-Ribose 5-phosphate. D-Ribose 5-phosphate <=> D-Ribulose 5-phosphate (R01056, EC 5.3.1.6). Catalysed by ribose 5-phosphate isomerase A: rpiA (HXW90_29755); ribose 5-phosphate isomerase B: rpiB (HXW90_17765).
6. D-Ribose 5-phosphate + D-Xylulose 5-phosphate <=> Sedoheptulose 7-phosphate + D-Glyceraldehyde 3-phosphate. Sedoheptulose 7-phosphate + D-Glyceraldehyde 3-phosphate <=> D-Ribose 5-phosphate + D-Xylulose 5-phosphate (R01641, EC 2.2.1.1). Catalysed by transketolase: tkt (HXW90_17845), tkt (HXW90_29195).
7. Sedoheptulose 7-phosphate + D-Glyceraldehyde 3-phosphate <=> D-Erythrose 4-phosphate + D-Fructose 6-phosphate (R08575, EC 2.2.1.2). Catalysed by transaldolase: tal (HXW90_08535).
8. D-Erythrose 4-phosphate + D-Xylulose 5-phosphate <=> D-Fructose 6-phosphate + D-Glyceraldehyde 3-phosphate. D-Fructose 6-phosphate + D-Glyceraldehyde 3-phosphate <=> D-Erythrose 4-phosphate + D-Xylulose 5-phosphate (R01067, EC 2.2.1.1). Catalysed by transketolase: tkt.
9. D-Fructose 6-phosphate <=> alpha-D-Glucose 6-phosphate. alpha-D-Glucose 6-phosphate <=> D-Fructose 6-phosphate (R13199, EC 5.3.1.9). Catalysed by glucose-6-phosphate isomerase: pgi (HXW90_26745).
10. alpha-D-Glucose 6-phosphate <=> beta-D-Glucose 6-phosphate (R02739, EC 5.1.3.15, 5.3.1.9). Catalysed by glucose-6-phosphate 1-epimerase: HXW90_30925; glucose-6-phosphate isomerase: pgi.

[Reaction sequence 2 (genes listed for only part of it)]
1. L-Lysine <=> 5-Aminopentanamide. L-Lysine + Oxygen <=> 5-Aminopentanamide + CO2 + H2O (R00449, EC 1.13.12.2). Catalysed by lysine 2-monooxygenase: HXW90_28680, HXW90_28955.
2. 5-Aminopentanamide <=> 5-Aminopentanoate. 5-Aminopentanamide + H2O <=> 5-Aminopentanoate + Ammonia (R02273, EC 3.5.1.30). Catalysed by 5-aminopentanamidase: HXW90_28685.
3. 5-Aminopentanoate <=> 5-Oxopentanoate. 5-Aminopentanoate + 2-Oxoglutarate <=> 5-Oxopentanoate + L-Glutamate (R02274, EC 2.6.1.48). Catalysed by 4-aminobutyrate aminotransferase / (S)-3-amino-2-methylpropionate transaminase / 5-aminovalerate transaminase: HXW90_06345; 5-aminovalerate/4-aminobutyrate aminotransferase: gabT (HXW90_00980).
4. 5-Oxopentanoate <=> Glutarate. 5-Oxopentanoate + NAD+ + H2O <=> Glutarate + NADH + H+ (R02401, EC 1.2.1.20). Catalysed by succinate-semialdehyde dehydrogenase / glutarate-semialdehyde dehydrogenase: gabD (HXW90_00975), HXW90_11855, HXW90_14920, gabD (HXW90_20560), HXW90_20605, HXW90_24420.
5. Glutarate + 2-Oxoglutarate <=> (S)-2-Hydroxyglutarate + Succinate. Reaction R12216. No gene is listed for this step.
6. (S)-2-Hydroxyglutarate <=> 2-Oxoglutarate. (S)-2-Hydroxyglutarate + Quinone <=> 2-Oxoglutarate + Hydroquinone (R12217, EC 1.1.5.13). Catalysed by (S)-2-hydroxyglutarate dehydrogenase: lhgO (HXW90_16260).
7. From the product of step 4: Glutarate <=> Glutaryl-CoA. Glutarate + Succinyl-CoA <=> Glutaryl-CoA + Succinate (R13035, EC 2.8.3.-). Catalysed by glutaryl-CoA transferase: HXW90_00620.
8. Glutaryl-CoA <=> Crotonoyl-CoA. Glutaryl-CoA + Electron-transferring flavoprotein <=> Crotonoyl-CoA + Reduced electron-transferring flavoprotein + CO2 (R02488, EC 1.3.8.6). Catalysed by glutaryl-CoA dehydrogenase: HXW90_00615.
9. Crotonoyl-CoA <=> (S)-3-Hydroxybutanoyl-CoA. (S)-3-Hydroxybutanoyl-CoA <=> Crotonoyl-CoA + H2O (R03026, EC 4.2.1.17). Catalysed by enoyl-CoA hydratase: HXW90_15680, HXW90_19245; 3-hydroxyacyl-CoA dehydrogenase / enoyl-CoA hydratase / 3-hydroxybutyryl-CoA epimerase: HXW90_23805; 3-hydroxyacyl-CoA dehydrogenase / enoyl-CoA hydratase / 3-hydroxybutyryl-CoA epimerase / enoyl-CoA isomerase: fadB (HXW90_08375).
10. (S)-3-Hydroxybutanoyl-CoA <=> Acetoacetyl-CoA. (S)-3-Hydroxybutanoyl-CoA + NAD+ <=> Acetoacetyl-CoA + NADH + H+ (R01975, EC 1.1.1.35). Catalysed by 3-hydroxyacyl-CoA dehydrogenase / enoyl-CoA hydratase / 3-hydroxybutyryl-CoA epimerase: HXW90_23805; 3-hydroxyacyl-CoA dehydrogenase / enoyl-CoA hydratase / 3-hydroxybutyryl-CoA epimerase / enoyl-CoA isomerase: fadB; 3-hydroxyacyl-CoA dehydrogenase: HXW90_10720.
11. Acetoacetyl-CoA <=> Acetyl-CoA. 2 Acetyl-CoA <=> CoA + Acetoacetyl-CoA (R00238, EC 2.3.1.16, 2.3.1.9). Catalysed by acetyl-CoA C-acetyltransferase: HXW90_03115, HXW90_11080, HXW90_12015, HXW90_15690, HXW90_16850, HXW90_23810; acetyl-CoA acyltransferase: fadA (HXW90_08380), HXW90_22050.

[Reaction sequence 3]
1. Oxaloacetate + Propanoyl-CoA <=> 2-Methylcitrate. 2-Methylcitrate + CoA <=> Propanoyl-CoA + Oxaloacetate + H2O (R00931, EC 2.3.3.5). Catalysed by 2-methylcitrate synthase: prpC (HXW90_23660).
2. 2-Methylcitrate <=> 2-Methyl-trans-aconitate. 2-Methylcitrate <=> 2-Methyl-trans-aconitate + H2O (R11263, EC 4.2.1.117). Catalysed by 2-methylcitrate dehydratase (2-methyl-trans-aconitate forming): acnD (HXW90_23655).
3. 2-Methyl-trans-aconitate <=> (Z)-But-2-ene-1,2,3-tricarboxylate (R11264, EC 5.3.3.-). Catalysed by 2-methylaconitate isomerase: prpF (HXW90_23650).
  Alternative to steps 2-3: 2-Methylcitrate <=> (Z)-But-2-ene-1,2,3-tricarboxylate. 2-Methylcitrate <=> (Z)-But-2-ene-1,2,3-tricarboxylate + H2O (R04424, EC 4.2.1.79). Catalysed by 2-methylcitrate dehydratase: prpD (HXW90_23645).
4. (Z)-But-2-ene-1,2,3-tricarboxylate <=> (2S,3R)-3-Hydroxybutane-1,2,3-tricarboxylate. (2S,3R)-3-Hydroxybutane-1,2,3-tricarboxylate <=> (Z)-But-2-ene-1,2,3-tricarboxylate + H2O (R04425, EC 4.2.1.99). Catalysed by aconitate hydratase 2 / 2-methylisocitrate dehydratase: acnB (HXW90_16685); aconitate hydratase A / 2-methylisocitrate dehydratase: acnA (HXW90_08320).
5. (2S,3R)-3-Hydroxybutane-1,2,3-tricarboxylate <=> Succinate. (2S,3R)-3-Hydroxybutane-1,2,3-tricarboxylate <=> Pyruvate + Succinate (R00409, EC 4.1.3.30). Catalysed by isocitrate/methylisocitrate lyase: aceA (HXW90_18870); methylisocitrate lyase: prpB (HXW90_23665).
6. Succinate <=> Fumarate. Quinone + Succinate <=> Hydroquinone + Fumarate (R02164, EC 1.3.5.1). Catalysed by succinate dehydrogenase flavoprotein subunit: HXW90_09710; succinate dehydrogenase iron-sulfur subunit: HXW90_09715; succinate dehydrogenase cytochrome b subunit: sdhC (HXW90_09700); succinate dehydrogenase membrane anchor subunit: sdhD (HXW90_09705).
7. Fumarate <=> (S)-Malate. (S)-Malate <=> Fumarate + H2O (R01082, EC 4.2.1.2). Catalysed by fumarate hydratase, class I: HXW90_25215; fumarate hydratase, class II: HXW90_05000, HXW90_22040.
8. (S)-Malate <=> Oxaloacetate. (S)-Malate + Quinone <=> Oxaloacetate + Hydroquinone (R00361, EC 1.1.5.4). Catalysed by malate dehydrogenase (quinone): mqo (HXW90_05150), mqo (HXW90_08820).

[Reaction sequence 4 (genes listed for only part of it)]
1. trans-Cinnamate <=> cis-3-(3-Carboxyethenyl)-3,5-cyclohexadiene-1,2-diol. Reaction R06783. No gene is listed for this step.
2. cis-3-(3-Carboxyethenyl)-3,5-cyclohexadiene-1,2-diol <=> trans-2,3-Dihydroxycinnamate. Reaction R06785. No gene is listed for this step.
3. From the substrate of step 1: trans-Cinnamate => trans-3-Hydroxycinnamate. Reaction R06781. No gene is listed for this step.
4. trans-3-Hydroxycinnamate <=> trans-2,3-Dihydroxycinnamate. trans-3-Hydroxycinnamate + Oxygen + NADH + H+ <=> trans-2,3-Dihydroxycinnamate + H2O + NAD+ (R06787, EC 1.14.13.127). Catalysed by 3-(3-hydroxy-phenyl)propionate hydroxylase: HXW90_10625.
5. trans-2,3-Dihydroxycinnamate <=> 2-Hydroxy-6-ketononatrienedioate. trans-2,3-Dihydroxycinnamate + Oxygen <=> 2-Hydroxy-6-ketononatrienedioate (R06788, EC 1.13.11.16). Catalysed by 2,3-dihydroxyphenylpropionate 1,2-dioxygenase: mhpB (HXW90_12115).
6. 2-Hydroxy-6-ketononatrienedioate <=> 2-Hydroxy-2,4-pentadienoate. 2-Hydroxy-6-ketononatrienedioate + H2O <=> 2-Hydroxy-2,4-pentadienoate + Fumarate (R06789, EC 3.7.1.14). Catalysed by 2-hydroxy-6-oxonona-2,4-dienedioate hydrolase: HXW90_12110.
7. 2-Hydroxy-2,4-pentadienoate <=> 4-Hydroxy-2-oxopentanoate. 2-Hydroxy-2,4-pentadienoate + H2O <=> 4-Hydroxy-2-oxopentanoate (R02601, EC 4.2.1.80). Catalysed by 2-keto-4-pentenoate hydratase: HXW90_10630, mhpD (HXW90_12105), HXW90_14210.
8. 4-Hydroxy-2-oxopentanoate <=> Acetaldehyde. Acetaldehyde + Pyruvate <=> 4-Hydroxy-2-oxopentanoate (R00750, EC 4.1.3.39). Catalysed by 4-hydroxy 2-oxovalerate aldolase: dmpG (HXW90_12095), dmpG (HXW90_14225).
9. Acetaldehyde <=> Acetyl-CoA. Acetaldehyde + CoA + NAD+ <=> Acetyl-CoA + NADH + H+ (R00228, EC 1.2.1.10). Catalysed by acetaldehyde dehydrogenase: HXW90_12100, HXW90_14220.

[Reaction sequence 5]
1. Nitrate <=> Nitrite. Nitrite + Acceptor + H2O <=> Nitrate + Reduced acceptor (R00798, EC 1.7.99.-). Catalysed by nitrate reductase / nitrite oxidoreductase, alpha subunit: HXW90_17965; nitrate reductase / nitrite oxidoreductase, beta subunit: narH (HXW90_17960); nitrate reductase gamma subunit: narI (HXW90_17950); nitrate reductase (cytochrome): napA (HXW90_11650); nitrate reductase (cytochrome), electron transfer subunit: HXW90_11645.
  Alternative to step 1: Nitrate => Nitrite. 2 Ferrocytochrome + Nitrate <=> 2 Ferricytochrome + Nitrite + H2O (R03071, EC 1.9.6.1). Catalysed by nitrate reductase (cytochrome): napA.
2. Nitrite <=> Nitric oxide. Nitric oxide + H2O + Ferricytochrome c <=> Nitrite + Ferrocytochrome c + H+ (R00783, EC 1.7.2.1). Catalysed by nitrite reductase (NO-forming) / hydroxylamine reductase: HXW90_18110. Alternatively: Nitric oxide + H2O + Oxidized azurin <=> Nitrite + Reduced azurin + H+ (R00785, EC 1.7.2.1). Catalysed by nitrite reductase (NO-forming) / hydroxylamine reductase: HXW90_18110.
3. Nitric oxide <=> Nitrous oxide. 2 Nitric oxide + 2 Ferrocytochrome c + 2 H+ <=> Nitrous oxide + 2 Ferricytochrome c + H2O (R00294, EC 1.7.2.5). Catalysed by nitric oxide reductase subunit C: HXW90_11695, HXW90_18055; nitric oxide reductase subunit B: HXW90_11690, HXW90_18050.
4. Nitrous oxide <=> Nitrogen. Nitrogen + 2 Ferricytochrome c + H2O <=> Nitrous oxide + 2 Ferrocytochrome c + 2 H+ (R02804, EC 1.7.2.4). Catalysed by nitrous-oxide reductase: HXW90_11705, HXW90_18015.

[Reaction sequence 6]
1. beta-D-Glucose 6-phosphate <=> D-Glucono-1,5-lactone 6-phosphate. Reaction R02736 (HXW90_13415, zwf), as in step 1 of reaction sequence 1.
2. D-Glucono-1,5-lactone 6-phosphate <=> 6-Phospho-D-gluconate. Reaction R02035 (pgl, HXW90_16815), as in step 2 of reaction sequence 1.
3. 6-Phospho-D-gluconate <=> 2-Dehydro-3-deoxy-6-phospho-D-gluconate. 6-Phospho-D-gluconate <=> 2-Dehydro-3-deoxy-6-phospho-D-gluconate + H2O (R02036, EC 4.2.1.12). Catalysed by phosphogluconate dehydratase: HXW90_25275.
4. 2-Dehydro-3-deoxy-6-phospho-D-gluconate <=> D-Glyceraldehyde 3-phosphate + Pyruvate (R05605, EC 4.1.2.14). Catalysed by 2-dehydro-3-deoxyphosphogluconate aldolase / (4S)-4-hydroxy-2-oxoglutarate aldolase: HXW90_24685.

[Reaction sequence 7]
1. Sulfate <=> Adenylyl sulfate. ATP + Sulfate <=> Diphosphate + Adenylyl sulfate (R00529, EC 2.7.7.4). Catalysed by bifunctional enzyme CysN/CysC: cysN (HXW90_03920); sulfate adenylyltransferase subunit 2: cysD (HXW90_03915).
2. Adenylyl sulfate <=> 3'-Phosphoadenylyl sulfate. ATP + Adenylyl sulfate <=> ADP + 3'-Phosphoadenylyl sulfate (R00509, EC 2.7.1.25). Catalysed by adenylylsulfate kinase: cysC (HXW90_00765); bifunctional enzyme CysN/CysC: cysN.
3. 3'-Phosphoadenylyl sulfate <=> Sulfite. Thioredoxin + 3'-Phosphoadenylyl sulfate <=> Thioredoxin disulfide + Sulfite + Adenosine 3',5'-bisphosphate (R02021, EC 1.8.4.8). Catalysed by phosphoadenosine phosphosulfate reductase: HXW90_23710.
4. Sulfite <=> Hydrogen sulfide. Hydrogen sulfide + 3 NADP+ + 3 H2O <=> Sulfite + 3 NADPH + 3 H+ (R00858, EC 1.8.1.2). Catalysed by sulfite reductase (NADPH) flavoprotein alpha-component: HXW90_04655, HXW90_16470, HXW90_19455; sulfite reductase (NADPH) hemoprotein beta-component: HXW90_15785, HXW90_17500.

[Reaction sequence 8]
1. Catechol <=> cis,cis-Muconate. Catechol + Oxygen <=> cis,cis-Muconate (R00817, EC 1.13.11.1). Catalysed by catechol 1,2-dioxygenase: catA (HXW90_20430), catA (HXW90_26460).
2. cis,cis-Muconate <=> (S)-5-Oxo-2,5-dihydrofuran-2-acetate (R06989, EC 5.5.1.1). Catalysed by muconate cycloisomerase: HXW90_26470.
3. (S)-5-Oxo-2,5-dihydrofuran-2-acetate <=> 2-Oxo-2,3-dihydrofuran-5-acetate (R06990, EC 5.3.3.4). Catalysed by muconolactone D-isomerase: catC (HXW90_26465).
4. 2-Oxo-2,3-dihydrofuran-5-acetate <=> 3-Oxoadipate. 2-Oxo-2,3-dihydrofuran-5-acetate + H2O <=> 3-Oxoadipate (R02991, EC 3.1.1.24). Catalysed by 3-oxoadipate enol-lactonase: pcaD (HXW90_07520), HXW90_09895, HXW90_23115.

[Reaction sequence 9]
1. Nitrate => Nitrite. Reaction R00798 (HXW90_17965, narH, narI, napA, HXW90_11645), as in step 1 of reaction sequence 5. Alternatively: Nitrate + Hydroquinone <=> Nitrite + Quinone + H2O (R09497, EC 1.7.5.1). Catalysed by nitrate reductase / nitrite oxidoreductase, alpha subunit: HXW90_17965; nitrate reductase / nitrite oxidoreductase, beta subunit: narH; nitrate reductase gamma subunit: narI. Alternatively: Reaction R03071 (napA), as in the alternative to step 1 of reaction sequence 5.
2. Nitrite <=> Ammonia. Ammonia + 3 NAD+ + 2 H2O <=> Nitrite + 3 NADH + 3 H+ (R00787, EC 1.7.1.15, 1.7.1.4). Catalysed by nitrite reductase (NADH) large subunit: nirB (HXW90_16465); nitrite reductase (NADH) small subunit: nirD (HXW90_16460); nitrite reductase [NAD(P)H] small subunit: HXW90_23070.

[Reaction sequence 10]
1. Benzene <=> Phenol. Benzene + Oxygen + NADH + H+ <=> Phenol + NAD+ + H2O (R10042, EC 1.14.13.244). Catalysed by phenol/toluene 2-monooxygenase (NADH) P3/A3: HXW90_20315; phenol/toluene 2-monooxygenase (NADH) P1/A1: HXW90_20325; phenol/toluene 2-monooxygenase (NADH) P2/A2: HXW90_20320; phenol/toluene 2-monooxygenase (NADH) P4/A4: HXW90_20310; phenol/toluene 2-monooxygenase (NADH) P5/A5: HXW90_20305; phenol/toluene 2-monooxygenase (NADH) P0/A0: HXW90_20330.
2. Phenol <=> Catechol. Phenol + Oxygen + NADH + H+ <=> Catechol + NAD+ + H2O (R10043, EC 1.14.13.244). Catalysed by phenol/toluene 2-monooxygenase (NADH) P3/A3: HXW90_20315; phenol/toluene 2-monooxygenase (NADH) P1/A1: HXW90_20325; phenol/toluene 2-monooxygenase (NADH) P2/A2: HXW90_20320; phenol/toluene 2-monooxygenase (NADH) P4/A4: HXW90_20310; phenol/toluene 2-monooxygenase (NADH) P5/A5: HXW90_20305; phenol/toluene 2-monooxygenase (NADH) P0/A0: HXW90_20330.

[Reaction sequence 11]
1. Anthranilate <=> Catechol. Anthranilate + Oxygen + NADH + H+ <=> Catechol + Ammonia + CO2 + NAD+ (R00823, EC 1.14.12.1). Catalysed by anthranilate 1,2-dioxygenase (deaminating, decarboxylating) large subunit: antA (HXW90_26485); anthranilate 1,2-dioxygenase (deaminating, decarboxylating) small subunit: antB (HXW90_26490); anthranilate 1,2-dioxygenase reductase component: antC (HXW90_26495). Alternatively: Anthranilate + Oxygen + NADPH + H+ <=> Catechol + Ammonia + CO2 + NADP+ (R00825, EC 1.14.12.1). Catalysed by anthranilate 1,2-dioxygenase (deaminating, decarboxylating) large subunit: antA; anthranilate 1,2-dioxygenase (deaminating, decarboxylating) small subunit: antB; anthranilate 1,2-dioxygenase reductase component: antC.

[Reaction sequence 12]
1. Acetyl-CoA <=> Acetyl phosphate. Acetyl-CoA + Orthophosphate <=> CoA + Acetyl phosphate (R00230, EC 2.3.1.8). Catalysed by phosphate acetyltransferase: pta (HXW90_03930).
2. Acetyl phosphate <=> Acetate. ATP + Acetate <=> ADP + Acetyl phosphate (R00315, EC 2.7.2.1). Catalysed by acetate kinase: HXW90_15030.

[Reaction sequence 13 (genes listed for only part of it)]
1. CO2 + D-Ribulose 1,5-bisphosphate <=> 3-Phospho-D-glycerate. Reaction R00024. No gene is listed for this step.
2. 3-Phospho-D-glycerate <=> 3-Phospho-D-glyceroyl phosphate. ATP + 3-Phospho-D-glycerate <=> ADP + 3-Phospho-D-glyceroyl phosphate (R01512, EC 2.7.2.3). Catalysed by phosphoglycerate kinase: HXW90_29185.
3. 3-Phospho-D-glyceroyl phosphate <=> D-Glyceraldehyde 3-phosphate. D-Glyceraldehyde 3-phosphate + Orthophosphate + NAD+ <=> 3-Phospho-D-glyceroyl phosphate + NADH + H+ (R01061, EC 1.2.1.12). Catalysed by glyceraldehyde 3-phosphate dehydrogenase (phosphorylating): HXW90_08440, gap (HXW90_25280).
4. D-Glyceraldehyde 3-phosphate <=> Glycerone phosphate (R01015, EC 5.3.1.1). Catalysed by triosephosphate isomerase (TIM): HXW90_26825.
5. D-Glyceraldehyde 3-phosphate + Glycerone phosphate <=> D-Fructose 1,6-bisphosphate. D-Fructose 1,6-bisphosphate <=> Glycerone phosphate + D-Glyceraldehyde 3-phosphate (R01068, EC 4.1.2.13). Catalysed by fructose-bisphosphate aldolase, class II: fba (HXW90_29170).
6. D-Fructose 1,6-bisphosphate <=> D-Fructose 6-phosphate. D-Fructose 1,6-bisphosphate + H2O <=> D-Fructose 6-phosphate + Orthophosphate (R00762, EC 3.1.3.11). Catalysed by fructose-1,6-bisphosphatase I: HXW90_01730.
7. D-Fructose 6-phosphate + D-Glyceraldehyde 3-phosphate <=> D-Erythrose 4-phosphate + D-Xylulose 5-phosphate. Reaction R01067 (tkt), as in step 8 of reaction sequence 1.
8. D-Erythrose 4-phosphate + Glycerone phosphate <=> Sedoheptulose 1,7-bisphosphate. Sedoheptulose 1,7-bisphosphate <=> Glycerone phosphate + D-Erythrose 4-phosphate (R01829, EC 4.1.2.13). Catalysed by fructose-bisphosphate aldolase, class II: fba.
9. From the product of step 7: D-Erythrose 4-phosphate + D-Fructose 6-phosphate <=> Sedoheptulose 7-phosphate + D-Glyceraldehyde 3-phosphate. Reaction R08575 (tal), as in step 7 of reaction sequence 1.
10. From the product of step 8: Sedoheptulose 1,7-bisphosphate <=> Sedoheptulose 7-phosphate. Reaction R01845. No gene is listed for this step.
11. Sedoheptulose 7-phosphate + D-Glyceraldehyde 3-phosphate <=> D-Ribose 5-phosphate + D-Xylulose 5-phosphate. Reaction R01641 (tkt), as in step 6 of reaction sequence 1.
12. D-Ribose 5-phosphate <=> D-Ribulose 5-phosphate. Reaction R01056 (rpiA, rpiB), as in step 5 of reaction sequence 1.
13. From the product of step 11: D-Xylulose 5-phosphate <=> D-Ribulose 5-phosphate. Reaction R01529 (rpe), as in step 4 of reaction sequence 1.
14. D-Ribulose 5-phosphate <=> D-Ribulose 1,5-bisphosphate. Reaction R01523. No gene is listed for this step.

[Reaction sequence 14 (genes listed for only part of it)]
1. Acetyl-CoA <=> Pyruvate. Reaction R01196 or R10866. No gene is listed for this step.
2. Pyruvate <=> Phosphoenolpyruvate. ATP + Pyruvate + H2O <=> AMP + Phosphoenolpyruvate + Orthophosphate (R00199, EC 2.7.9.2). Catalysed by pyruvate, water dikinase: ppsA (HXW90_15055), ppsA (HXW90_23600).
3. Phosphoenolpyruvate <=> Oxaloacetate. Orthophosphate + Oxaloacetate <=> H2O + Phosphoenolpyruvate + CO2 (R00345, EC 4.1.1.31). Catalysed by phosphoenolpyruvate carboxylase: ppc (HXW90_06895).
  Alternative to steps 2-3: Pyruvate <=> Oxaloacetate. ATP + Pyruvate + HCO3- <=> ADP + Orthophosphate + Oxaloacetate (R00344, EC 6.4.1.1). Catalysed by pyruvate carboxylase subunit A: HXW90_31050; pyruvate carboxylase subunit B: oadA (HXW90_31045).
4. Oxaloacetate <=> (S)-Malate. Reaction R00342. No gene is listed for this step.
5. (S)-Malate <=> Fumarate. Reaction R01082 (HXW90_25215, HXW90_05000, HXW90_22040), as in step 7 of reaction sequence 3.
6. Fumarate <=> Succinate. Reaction R02164 (HXW90_09710, HXW90_09715, sdhC, sdhD), as in step 6 of reaction sequence 3.
7. Succinate <=> Succinyl-CoA. ATP + Succinate + CoA <=> ADP + Orthophosphate + Succinyl-CoA (R00405, EC 6.2.1.5). Catalysed by succinyl-CoA synthetase alpha subunit: sucD (HXW90_09740); succinyl-CoA synthetase beta subunit: sucC (HXW90_09735).
8. Succinyl-CoA <=> 2-Oxoglutarate. Reaction R01197. No gene is listed for this step.
9. 2-Oxoglutarate <=> Isocitrate. Isocitrate + NADP+ <=> 2-Oxoglutarate + CO2 + NADPH + H+ (R00267, EC 1.1.1.42). Catalysed by isocitrate dehydrogenase: icd (HXW90_18825), HXW90_18830.
10. Isocitrate <=> cis-Aconitate. Isocitrate <=> cis-Aconitate + H2O (R01900, EC 4.2.1.3). Catalysed by aconitate hydratase 2 / 2-methylisocitrate dehydratase: acnB; aconitate hydratase A / 2-methylisocitrate dehydratase: acnA.
11. cis-Aconitate <=> Citrate. Citrate <=> cis-Aconitate + H2O (R01325, EC 4.2.1.3). Catalysed by aconitate hydratase 2 / 2-methylisocitrate dehydratase: acnB; aconitate hydratase A / 2-methylisocitrate dehydratase: acnA.
12. Citrate <=> (3S)-Citryl-CoA. Reaction R01322. No gene is listed for this step.
13. (3S)-Citryl-CoA <=> Oxaloacetate + Acetyl-CoA. Reaction R00354. No gene is listed for this step.

[Reaction sequence 15 (genes listed for only part of it)]
1. p-Xylene <=> 4-Methylbenzyl alcohol. Reaction R05288. No gene is listed for this step.
2. 4-Methylbenzyl alcohol <=> p-Tolualdehyde. 4-Methylbenzyl alcohol + NAD+ <=> p-Tolualdehyde + NADH + H+ (R05282, EC 1.1.1.90). Catalysed by aryl-alcohol dehydrogenase: HXW90_20425.
3. p-Tolualdehyde <=> Toluate. p-Tolualdehyde + NADP+ + H2O <=> Toluate + NADPH + H+ (R05289, EC 1.2.1.28). Catalysed by benzaldehyde dehydrogenase (NAD): HXW90_11970.
4. New starting compound: o-Xylene <=> 2-Methylbenzyl alcohol. Reaction R05442. No gene is listed for this step.
5. 2-Methylbenzyl alcohol <=> 2-Methylbenzaldehyde. 2-Methylbenzyl alcohol + NAD+ <=> 2-Methylbenzaldehyde + NADH + H+ (R05348, EC 1.1.1.90). Catalysed by aryl-alcohol dehydrogenase: HXW90_20425.
6. 2-Methylbenzaldehyde <=> o-Toluate. 2-Methylbenzaldehyde + NADP+ + H2O <=> o-Toluate + NADPH + H+ (R05663, EC 1.2.1.28). Catalysed by benzaldehyde dehydrogenase (NAD): HXW90_11970.
7. New starting compound: m-Xylene <=> 3-Methylbenzyl alcohol. Reaction R05443. No gene is listed for this step.
8. 3-Methylbenzyl alcohol <=> 3-Methylbenzaldehyde. 3-Methylbenzyl alcohol + NAD+ <=> 3-Methylbenzaldehyde + NADH + H+ (R05347, EC 1.1.1.90). Catalysed by aryl-alcohol dehydrogenase: HXW90_20425.
9. 3-Methylbenzaldehyde <=> m-Methylbenzoate. 3-Methylbenzaldehyde + NADP+ + H2O <=> m-Methylbenzoate + NADPH + H+ (R05664, EC 1.2.1.28). Catalysed by benzaldehyde dehydrogenase (NAD): HXW90_11970.

[Reaction sequence 16 (genes listed for only part of it)]
1. L-Lysine <=> D-Lysine (R00460, EC 5.1.1.10). Catalysed by amino-acid racemase: HXW90_15800.
2. D-Lysine <=> 6-Amino-2-oxohexanoate. Reaction R13034. No gene is listed for this step.
3. 6-Amino-2-oxohexanoate => Delta1-Piperideine-2-carboxylate. 6-Amino-2-oxohexanoate <=> Delta1-Piperideine-2-carboxylate + H2O (R04175). Non-enzymatic.
4. Delta1-Piperideine-2-carboxylate <=> L-Pipecolate. L-Pipecolate + NADP+ <=> Delta1-Piperideine-2-carboxylate + NADPH + H+ (R02203, EC 1.5.1.21). Catalysed by delta1-piperideine-2-carboxylate reductase: HXW90_13470.
5. L-Pipecolate <=> (S)-2,3,4,5-Tetrahydropyridine-2-carboxylate. (S)-2,3,4,5-Tetrahydropyridine-2-carboxylate <=> L-Pipecolate (R08414). Catalysed by L-pipecolate oxidase: HXW90_02725.
6. (S)-2,3,4,5-Tetrahydropyridine-2-carboxylate => L-2-Aminoadipate 6-semialdehyde. Reaction R02317. No gene is listed for this step.
7. L-2-Aminoadipate 6-semialdehyde <=> L-2-Aminoadipate (R13037). Catalysed by L-aminoadipate-semialdehyde dehydrogenase: HXW90_02720.
8. L-2-Aminoadipate <=> 2-Oxoadipate. L-2-Aminoadipate + 2-Oxoglutarate <=> 2-Oxoadipate + L-Glutamate (R01939, EC 2.6.1.39). Catalysed by 2-aminoadipate transaminase: HXW90_26130.
9. 2-Oxoadipate <=> (R)-2-Hydroxyglutarate. 2-Oxoadipate + Oxygen <=> (R)-2-Hydroxyglutarate + CO2 (R13011, EC 1.13.11.93). Catalysed by 2-oxoadipate dioxygenase/decarboxylase: HXW90_17835.
10. (R)-2-Hydroxyglutarate <=> 2-Oxoglutarate. Reaction R13036. No gene is listed for this step.
11. 2-Oxoglutarate <=> Succinate. Reaction R12216. No gene is listed for this step.

[Reaction sequence 17 (genes listed for only part of it)]
1. Glycine <=> L-Serine. 5,10-Methylenetetrahydrofolate + Glycine + H2O <=> Tetrahydrofolate + L-Serine (R00945, EC 2.1.2.1). Catalysed by glycine hydroxymethyltransferase: HXW90_27350, HXW90_28940, HXW90_30405.
2. L-Serine <=> Hydroxypyruvate. Reaction R00588. No gene is listed for this step.
3. Hydroxypyruvate <=> D-Glycerate. D-Glycerate + NAD+ <=> Hydroxypyruvate + NADH + H+ (R01388, EC 1.1.1.29, 1.1.1.81). Catalysed by glycerate dehydrogenase: HXW90_05210; glyoxylate/hydroxypyruvate/2-ketogluconate reductase: HXW90_05425.
4. D-Glycerate <=> 2-Phospho-D-glycerate. D-Glycerate + ATP <=> 2-Phospho-D-glycerate + ADP (R08572, EC 2.7.1.165). Catalysed by glycerate 2-kinase: HXW90_15805; glycerate 2-kinase: HXW90_09605.
5. 2-Phospho-D-glycerate <=> Phosphoenolpyruvate. 2-Phospho-D-glycerate <=> Phosphoenolpyruvate + H2O (R00658, EC 4.2.1.11). Catalysed by enolase 1/2/3: eno (HXW90_07160).
6. Phosphoenolpyruvate <=> Oxaloacetate. Reaction R00345 (ppc), as in step 3 of reaction sequence 14.
7. Oxaloacetate <=> (S)-Malate. Reaction R00342. No gene is listed for this step.
8. (S)-Malate <=> L-Malyl-CoA. Reaction R01256. No gene is listed for this step.
9. L-Malyl-CoA <=> Glyoxylate. Reaction R00473. No gene is listed for this step.
10. Glyoxylate <=> Glycine. Reaction R00588. No gene is listed for this step.

[Reaction sequence 18 (genes listed for only part of it)]
1. L-Lysine <=> Cadaverine. Reaction R00462. No gene is listed for this step.
2. Cadaverine <=> 5-Aminopentanal. Cadaverine + 2-Oxoglutarate <=> 5-Aminopentanal + L-Glutamate (R12214, EC 2.6.1.82). Catalysed by putrescine aminotransferase: HXW90_15240.
3. 5-Aminopentanal <=> 5-Aminopentanoate. 5-Aminopentanal + NAD+ + H2O <=> 5-Aminopentanoate + NADH + H+ (R12215, EC 1.2.1.19). Catalysed by aminobutyraldehyde dehydrogenase: HXW90_06740, HXW90_06765.
4. 5-Aminopentanoate <=> 5-Oxopentanoate. Reaction R02274 (HXW90_06345, gabT), as in step 3 of reaction sequence 2.
5. 5-Oxopentanoate <=> Glutarate. Reaction R02401 (gabD, HXW90_11855, HXW90_14920, HXW90_20605, HXW90_24420), as in step 4 of reaction sequence 2.

This pathway is Microbial metabolism in diverse environments - Pseudomonas sp. Y39-6.
KEGG pathway psyq01120
Class: Pathway map
